A KEGG organism pathway
Organism: Athalassotoga saccharophila (Prokaryotes > Bacteria > Thermotogota > Athalassotoga)
Projected from a reference pathway through KEGG orthologs, so not all of it need apply to this organism.

Reaction sequence 1
1. alpha-D-Glucose => alpha-D-Glucose 6-phosphate. ATP + alpha-D-Glucose <=> ADP + alpha-D-Glucose 6-phosphate (R01786, EC 2.7.1.2). Catalysed by glucokinase: ATHSA_1348, ATHSA_1755. Alternatively: alpha-D-Glucose + ADP <=> alpha-D-Glucose 6-phosphate + AMP (R09085, EC 2.7.1.147). Catalysed by ADP-dependent phosphofructokinase/glucokinase: ATHSA_0704.
2. alpha-D-Glucose 6-phosphate <=> D-Fructose 6-phosphate (R13199, EC 5.3.1.9). Catalysed by glucose-6-phosphate isomerase: ATHSA_0442.
3. D-Fructose 6-phosphate => D-Fructose 1,6-bisphosphate. ATP + D-Fructose 6-phosphate <=> ADP + D-Fructose 1,6-bisphosphate (R00756, EC 2.7.1.11). Catalysed by 6-phosphofructokinase 1: ATHSA_1850; 6-phosphofructokinase 2: ATHSA_0507; ATP-dependent phosphofructokinase / diphosphate-dependent phosphofructokinase: ATHSA_0737, ATHSA_1853. Alternatively: ADP + D-Fructose 6-phosphate <=> AMP + D-Fructose 1,6-bisphosphate (R05805, EC 2.7.1.146). Catalysed by ADP-dependent phosphofructokinase/glucokinase: ATHSA_0704.
4. D-Fructose 1,6-bisphosphate <=> Glycerone phosphate + D-Glyceraldehyde 3-phosphate (R01068, EC 4.1.2.13). Catalysed by fructose-bisphosphate aldolase, class II: ATHSA_0839; fructose-bisphosphate aldolase, class I: ATHSA_0253; fructose-bisphosphate aldolase / 6-deoxy-5-ketofructose 1-phosphate synthase: ATHSA_0473.
5. Glycerone phosphate <=> D-Glyceraldehyde 3-phosphate. D-Glyceraldehyde 3-phosphate <=> Glycerone phosphate (R01015, EC 5.3.1.1). Catalysed by triosephosphate isomerase (TIM): ATHSA_0801.
6. D-Glyceraldehyde 3-phosphate <=> 3-Phospho-D-glyceroyl phosphate. D-Glyceraldehyde 3-phosphate + Orthophosphate + NAD+ <=> 3-Phospho-D-glyceroyl phosphate + NADH + H+ (R01061, EC 1.2.1.12). Catalysed by glyceraldehyde 3-phosphate dehydrogenase (phosphorylating): ATHSA_0803.
7. 3-Phospho-D-glyceroyl phosphate <=> 3-Phospho-D-glycerate. ATP + 3-Phospho-D-glycerate <=> ADP + 3-Phospho-D-glyceroyl phosphate (R01512, EC 2.7.2.3). Catalysed by phosphoglycerate kinase: ATHSA_0802.
8. 3-Phospho-D-glycerate <=> 2-Phospho-D-glycerate. 2-Phospho-D-glycerate <=> 3-Phospho-D-glycerate (R01518, EC 5.4.2.11, 5.4.2.12). Catalysed by 2,3-bisphosphoglycerate-dependent phosphoglycerate mutase: ATHSA_0310; 2,3-bisphosphoglycerate-independent phosphoglycerate mutase: ATHSA_1733.
9. 2-Phospho-D-glycerate <=> Phosphoenolpyruvate. 2-Phospho-D-glycerate <=> Phosphoenolpyruvate + H2O (R00658, EC 4.2.1.11). Catalysed by enolase 1/2/3: ATHSA_0414.
10. Phosphoenolpyruvate => Pyruvate. ATP + Pyruvate <=> ADP + Phosphoenolpyruvate (R00200, EC 2.7.1.40). Catalysed by pyruvate kinase: ATHSA_1851.

Reaction sequence 2
1. beta-D-Glucose 6-phosphate => D-Glucono-1,5-lactone 6-phosphate. beta-D-Glucose 6-phosphate + NADP+ <=> D-Glucono-1,5-lactone 6-phosphate + NADPH + H+ (R02736, EC 1.1.1.363, 1.1.1.49). Catalysed by glucose-6-phosphate 1-dehydrogenase: ATHSA_1321. Alternatively: beta-D-Glucose 6-phosphate + NAD+ <=> D-Glucono-1,5-lactone 6-phosphate + NADH + H+ (R10907, EC 1.1.1.363). Catalysed by glucose-6-phosphate 1-dehydrogenase: ATHSA_1321.
2. D-Glucono-1,5-lactone 6-phosphate => 6-Phospho-D-gluconate. D-Glucono-1,5-lactone 6-phosphate + H2O <=> 6-Phospho-D-gluconate (R02035, EC 3.1.1.31). Catalysed by 6-phosphogluconolactonase: ATHSA_1320.
3. 6-Phospho-D-gluconate => D-Ribulose 5-phosphate. 6-Phospho-D-gluconate + NADP+ <=> D-Ribulose 5-phosphate + CO2 + NADPH + H+ (R01528, EC 1.1.1.44). Catalysed by 6-phosphogluconate dehydrogenase: ATHSA_1322. Alternatively: 6-Phospho-D-gluconate + NAD+ <=> D-Ribulose 5-phosphate + CO2 + NADH + H+ (R10221, EC 1.1.1.343). Catalysed by 6-phosphogluconate dehydrogenase: ATHSA_1322.
4. D-Ribulose 5-phosphate <=> D-Xylulose 5-phosphate (R01529, EC 5.1.3.1). Catalysed by ribulose-phosphate 3-epimerase: ATHSA_1790.
5. From the product of step 3: D-Ribulose 5-phosphate <=> D-Ribose 5-phosphate. D-Ribose 5-phosphate <=> D-Ribulose 5-phosphate (R01056, EC 5.3.1.6). Catalysed by ribose 5-phosphate isomerase B: ATHSA_1130.
6. D-Ribose 5-phosphate + D-Xylulose 5-phosphate <=> Sedoheptulose 7-phosphate + D-Glyceraldehyde 3-phosphate. Sedoheptulose 7-phosphate + D-Glyceraldehyde 3-phosphate <=> D-Ribose 5-phosphate + D-Xylulose 5-phosphate (R01641, EC 2.2.1.1). Catalysed by transketolase: ATHSA_0707, ATHSA_0915.
7. Sedoheptulose 7-phosphate + D-Glyceraldehyde 3-phosphate <=> D-Erythrose 4-phosphate + D-Fructose 6-phosphate (R08575, EC 2.2.1.2). Catalysed by transaldolase: ATHSA_0069.
8. D-Erythrose 4-phosphate + D-Xylulose 5-phosphate <=> D-Fructose 6-phosphate + D-Glyceraldehyde 3-phosphate. D-Fructose 6-phosphate + D-Glyceraldehyde 3-phosphate <=> D-Erythrose 4-phosphate + D-Xylulose 5-phosphate (R01067, EC 2.2.1.1). Catalysed by transketolase: ATHSA_0707, ATHSA_0915.
9. D-Fructose 6-phosphate <=> alpha-D-Glucose 6-phosphate. Reaction R13199 (ATHSA_0442), as in step 2 of reaction sequence 1.
10. alpha-D-Glucose 6-phosphate <=> beta-D-Glucose 6-phosphate (R02739, EC 5.3.1.9). Catalysed by glucose-6-phosphate isomerase: ATHSA_0442.

Reaction sequence 3
1. Glycine + Lipoylprotein <=> [Protein]-S8-aminomethyldihydrolipoyllysine + CO2 (R03425, EC 1.4.4.2). Catalysed by glycine cleavage system P protein (glycine dehydrogenase) subunit 1: ATHSA_1154; glycine cleavage system P protein (glycine dehydrogenase) subunit 2: ATHSA_1153.
2. [Protein]-S8-aminomethyldihydrolipoyllysine + Tetrahydrofolate <=> Dihydrolipoylprotein + 5,10-Methylenetetrahydrofolate + Ammonia (R04125, EC 2.1.2.10). Catalysed by glycine cleavage system T protein (aminomethyltransferase): ATHSA_1156.
3. Dihydrolipoylprotein => Lipoylprotein. Dihydrolipoylprotein + NAD+ <=> Lipoylprotein + NADH + H+ (R03815, EC 1.8.1.4). Catalysed by dihydrolipoyl dehydrogenase: ATHSA_0325, ATHSA_0345, ATHSA_1967.
4. From the substrate of step 2: Glycine + Tetrahydrofolate => Ammonia + 5,10-Methylenetetrahydrofolate. Glycine + Tetrahydrofolate + NAD+ <=> 5,10-Methylenetetrahydrofolate + Ammonia + CO2 + NADH + H+ (R01221, EC 1.4.1.27). Catalysed by glycine cleavage system P protein (glycine dehydrogenase) subunit 1: ATHSA_1154; glycine cleavage system P protein (glycine dehydrogenase) subunit 2: ATHSA_1153; dihydrolipoyl dehydrogenase: ATHSA_0325, ATHSA_0345, ATHSA_1967; glycine cleavage system T protein (aminomethyltransferase): ATHSA_1156; glycine cleavage system H protein: ATHSA_1155.

Reaction sequence 4 (genes listed for only part of it)
1. Pyruvate + Thiamin diphosphate => 2-(alpha-Hydroxyethyl)thiamine diphosphate. Reaction R00014. No gene is listed for this step.
2. 2-(alpha-Hydroxyethyl)thiamine diphosphate + Enzyme N6-(lipoyl)lysine => [Dihydrolipoyllysine-residue acetyltransferase] S-acetyldihydrolipoyllysine + Thiamin diphosphate. Reaction R03270. No gene is listed for this step.
3. [Dihydrolipoyllysine-residue acetyltransferase] S-acetyldihydrolipoyllysine => Acetyl-CoA + Enzyme N6-(dihydrolipoyl)lysine. Reaction R02569. No gene is listed for this step.
- Alternative to steps 1-3: Pyruvate => Acetyl-CoA. Pyruvate + CoA + NAD+ <=> Acetyl-CoA + CO2 + NADH + H+ (R00209, EC 1.2.1.104). Catalysed by dihydrolipoyl dehydrogenase: ATHSA_0325, ATHSA_0345, ATHSA_1967. Alternatively: 2 Reduced ferredoxin + Acetyl-CoA + CO2 + 2 H+ <=> 2 Oxidized ferredoxin + Pyruvate + CoA (R01196, EC 1.2.7.1, 1.2.7.11). Catalysed by 2-oxoglutarate/2-oxoacid ferredoxin oxidoreductase subunit alpha: ATHSA_0948, ATHSA_1328, ATHSA_1647; 2-oxoglutarate/2-oxoacid ferredoxin oxidoreductase subunit beta: ATHSA_0112, ATHSA_0947, ATHSA_1648; pyruvate-ferredoxin/flavodoxin oxidoreductase: ATHSA_0752. Alternatively: Pyruvate + CoA + Oxidized flavodoxin <=> Acetyl-CoA + CO2 + Reduced flavodoxin (R10866, EC 1.2.8.1). Catalysed by pyruvate-ferredoxin/flavodoxin oxidoreductase: ATHSA_0752.
4. Enzyme N6-(dihydrolipoyl)lysine => Enzyme N6-(lipoyl)lysine. Enzyme N6-(dihydrolipoyl)lysine + NAD+ <=> Enzyme N6-(lipoyl)lysine + NADH + H+ (R07618, EC 1.8.1.4). Catalysed by dihydrolipoyl dehydrogenase: ATHSA_0325, ATHSA_0345, ATHSA_1967.

Reaction sequence 5
1. L-Serine => O-Acetyl-L-serine. L-Serine + Acetyl-CoA <=> O-Acetyl-L-serine + CoA (R00586, EC 2.3.1.30). Catalysed by serine O-acetyltransferase: ATHSA_0509.
2. O-Acetyl-L-serine + Hydrogen sulfide => L-Cysteine. O-Acetyl-L-serine + Hydrogen sulfide <=> L-Cysteine + Acetate (R00897, EC 2.5.1.47). Catalysed by cysteine synthase: ATHSA_0510, ATHSA_0582.

Reaction sequence 6 (genes listed for only part of it)
1. CO2 <=> CO. Reaction R07157. No gene is listed for this step.
2. From the substrate of step 1: CO2 => Formate. Formate + NADP+ <=> CO2 + NADPH + H+ (R00134, EC 1.17.1.10). Catalysed by formate dehydrogenase (NADP+) alpha subunit: ATHSA_0203.
3. Formate + Tetrahydrofolate => 10-Formyltetrahydrofolate. Tetrahydrofolate + Formate + ATP <=> ADP + Orthophosphate + 10-Formyltetrahydrofolate (R00943, EC 6.3.4.3). Catalysed by formate--tetrahydrofolate ligase: ATHSA_0965.
4. 10-Formyltetrahydrofolate => 5,10-Methenyltetrahydrofolate. 5,10-Methenyltetrahydrofolate + H2O <=> 10-Formyltetrahydrofolate + H+ (R01655, EC 3.5.4.9). Catalysed by methylenetetrahydrofolate dehydrogenase (NADP+) / methenyltetrahydrofolate cyclohydrolase: ATHSA_0964; methenyltetrahydrofolate cyclohydrolase: ATHSA_0205.
5. 5,10-Methenyltetrahydrofolate => 5,10-Methylenetetrahydrofolate. 5,10-Methylenetetrahydrofolate + NADP+ <=> 5,10-Methenyltetrahydrofolate + NADPH (R01220, EC 1.5.1.5). Catalysed by methylenetetrahydrofolate dehydrogenase (NADP+) / methenyltetrahydrofolate cyclohydrolase: ATHSA_0964.
6. 5,10-Methylenetetrahydrofolate => 5-Methyltetrahydrofolate. 5-Methyltetrahydrofolate + NAD+ <=> 5,10-Methylenetetrahydrofolate + NADH + H+ (R07168, EC 1.5.1.54). Catalysed by methylenetetrahydrofolate reductase (NADH): ATHSA_0513.
7. CO + 5-Methyltetrahydrofolate => Tetrahydrofolate + Acetyl-CoA. Reaction R02289 then R08433 or R10243. No gene is listed for this step.

Reaction sequence 7 (genes listed for only part of it)
1. D-Gluconic acid => 2-Dehydro-3-deoxy-D-gluconate. Reaction R01538. No gene is listed for this step.
2. 2-Dehydro-3-deoxy-D-gluconate => 2-Dehydro-3-deoxy-6-phospho-D-gluconate. ATP + 2-Dehydro-3-deoxy-D-gluconate <=> ADP + 2-Dehydro-3-deoxy-6-phospho-D-gluconate (R01541, EC 2.7.1.45). Catalysed by 2-dehydro-3-deoxygluconokinase: ATHSA_0155.
3. 2-Dehydro-3-deoxy-6-phospho-D-gluconate <=> D-Glyceraldehyde 3-phosphate + Pyruvate (R05605, EC 4.1.2.14). Catalysed by 2-dehydro-3-deoxyphosphogluconate aldolase / (4S)-4-hydroxy-2-oxoglutarate aldolase: ATHSA_0154.
4. D-Glyceraldehyde 3-phosphate <=> 3-Phospho-D-glyceroyl phosphate. Reaction R01061 (ATHSA_0803), as in step 6 of reaction sequence 1.
5. 3-Phospho-D-glyceroyl phosphate <=> 3-Phospho-D-glycerate. Reaction R01512 (ATHSA_0802), as in step 7 of reaction sequence 1.

Reaction sequence 8 (genes listed for only part of it)
1. Propanoyl-CoA => (S)-Methylmalonyl-CoA. Reaction R01859. No gene is listed for this step.
2. (S)-Methylmalonyl-CoA => (R)-Methylmalonyl-CoA. (R)-Methylmalonyl-CoA <=> (S)-Methylmalonyl-CoA (R02765, EC 5.1.99.1). Catalysed by methylmalonyl-CoA/ethylmalonyl-CoA epimerase: ATHSA_1120.
3. (R)-Methylmalonyl-CoA <=> Succinyl-CoA (R00833, EC 5.4.99.2). Catalysed by methylmalonyl-CoA mutase, N-terminal domain: ATHSA_1802; methylmalonyl-CoA mutase, C-terminal domain: ATHSA_1801.

Further reactions
- Acetoacetyl-CoA <=> Acetyl-CoA. 2 Acetyl-CoA <=> CoA + Acetoacetyl-CoA (R00238, EC 2.3.1.9). Catalysed by acetyl-CoA C-acetyltransferase: ATHSA_1015.
- (R)-3-Hydroxybutanoyl-CoA <=> Crotonoyl-CoA. (R)-3-Hydroxybutanoyl-CoA <=> Crotonoyl-CoA + H2O (R03027, EC 4.2.1.55). Catalysed by 3-hydroxybutyryl-CoA dehydratase: ATHSA_0182.
- (2S)-Ethylmalonyl-CoA <=> (2R)-Ethylmalonyl-CoA (R09979, EC 5.1.99.1). Catalysed by methylmalonyl-CoA/ethylmalonyl-CoA epimerase: ATHSA_1120.
- D-Erythrose 4-phosphate + Glycerone phosphate => Sedoheptulose 1,7-bisphosphate. Sedoheptulose 1,7-bisphosphate <=> Glycerone phosphate + D-Erythrose 4-phosphate (R01829, EC 4.1.2.13). Catalysed by fructose-bisphosphate aldolase, class II: ATHSA_0839; fructose-bisphosphate aldolase, class I: ATHSA_0253.
- Pyruvate => Phosphoenolpyruvate. ATP + Pyruvate + Orthophosphate <=> AMP + Phosphoenolpyruvate + Diphosphate (R00206, EC 2.7.9.1). Catalysed by pyruvate, orthophosphate dikinase: ATHSA_0970.
- Succinyl-CoA <=> 2-Oxoglutarate. 2 Reduced ferredoxin + Succinyl-CoA + CO2 + 2 H+ <=> 2 Oxidized ferredoxin + 2-Oxoglutarate + CoA (R01197, EC 1.2.7.11, 1.2.7.3). Catalysed by 2-oxoglutarate/2-oxoacid ferredoxin oxidoreductase subunit alpha: ATHSA_0948, ATHSA_1328, ATHSA_1647; 2-oxoglutarate/2-oxoacid ferredoxin oxidoreductase subunit beta: ATHSA_0112, ATHSA_0947, ATHSA_1648; 2-oxoglutarate ferredoxin oxidoreductase subunit delta: ATHSA_0969, ATHSA_1646; 2-oxoglutarate ferredoxin oxidoreductase subunit gamma: ATHSA_0111, ATHSA_1649.
- Glycine => L-Serine. 5,10-Methylenetetrahydrofolate + Glycine + H2O <=> Tetrahydrofolate + L-Serine (R00945, EC 2.1.2.1). Catalysed by glycine hydroxymethyltransferase: ATHSA_1264.
- D-Glycerate => 2-Phospho-D-glycerate. D-Glycerate + ATP <=> 2-Phospho-D-glycerate + ADP (R08572, EC 2.7.1.165). Catalysed by glycerate 2-kinase: ATHSA_0257.
- Acetate <=> Acetyl phosphate. ATP + Acetate <=> ADP + Acetyl phosphate (R00315, EC 2.7.2.1). Catalysed by acetate kinase: ATHSA_0840.
- Oxaloacetate => Phosphoenolpyruvate. ATP + Oxaloacetate <=> ADP + Phosphoenolpyruvate + CO2 (R00341, EC 4.1.1.49). Catalysed by phosphoenolpyruvate carboxykinase (ATP): ATHSA_1481.
- D-Ribose 5-phosphate <=> 5-Phospho-alpha-D-ribose 1-diphosphate. ATP + D-Ribose 5-phosphate <=> AMP + 5-Phospho-alpha-D-ribose 1-diphosphate (R01049, EC 2.7.6.1). Catalysed by ribose-phosphate pyrophosphokinase: ATHSA_1135.
- D-Glyceraldehyde => D-Glycerate. D-Glyceraldehyde + H2O + Oxidized ferredoxin <=> D-Glycerate + H+ + Reduced ferredoxin (R08571, EC 1.2.7.5). Catalysed by aldehyde:ferredoxin oxidoreductase: ATHSA_1834.
- 2-Oxoglutarate => Succinyl-CoA. 2-Oxoglutarate + CoA + NAD+ <=> Succinyl-CoA + CO2 + NADH + H+ (R08549, EC 1.2.1.105). Catalysed by dihydrolipoyl dehydrogenase: ATHSA_0325, ATHSA_0345, ATHSA_1967.
- alpha-D-Glucose 6-phosphate <=> beta-D-Fructose 6-phosphate (R02740, EC 5.3.1.9). Catalysed by glucose-6-phosphate isomerase: ATHSA_0442.
- L-Serine => Ammonia + Pyruvate. L-Serine <=> Pyruvate + Ammonia (R00220, EC 4.3.1.17). Catalysed by L-serine dehydratase: ATHSA_1531, ATHSA_1532.
- Ammonia => Carbamoyl phosphate. ATP + Ammonia + HCO3- <=> ADP + Carbamoyl phosphate + H2O (R00150, EC 2.7.2.2). Catalysed by carbamate kinase: ATHSA_1837.
- D-Gluconic acid => 6-Phospho-D-gluconate. ATP + D-Gluconic acid <=> ADP + 6-Phospho-D-gluconate (R01737, EC 2.7.1.12). Catalysed by gluconokinase: ATHSA_0117.

The pathway described above: Carbon metabolism - Athalassotoga saccharophila
KEGG pathway asac01200
Class: Pathway map

Carbon metabolism is the most basic aspect of life. This map presents an overall view of central carbon metabolism, where the number of carbons is shown for each compound denoted by a circle, excluding a cofactor (CoA, CoM, THF, or THMPT) that is replaced by an asterisk. The map contains carbon utilization pathways of glycolysis (map00010), pentose phosphate pathway (map00030), and citrate cycle (map00020), and six known carbon fixation pathways (map00710 and map00720) as well as some pathways of methane metabolism (map00680). The six carbon fixation pathways are: (1) reductive pentose phosphate cycle (Calvin cycle) in plants and cyanobacteria that perform oxygenic photosynthesis, (2) reductive citrate cycle in photosynthetic green sulfur bacteria and some chemolithoautotrophs, (3) 3-hydroxypropionate bi-cycle in photosynthetic green nonsulfur bacteria, two variants of 4-hydroxybutyrate pathways in Crenarchaeota called (4) hydroxypropionate-hydroxybutyrate cycle and (5) dicarboxylate-hydroxybutyrate cycle, and (6) reductive acetyl-CoA pathway in methanogenic bacteria.

Modules complete in this genome
- Cysteine biosynthesis, serine => cysteine (M00021)
- Glycolysis, core module involving three-carbon compounds (M00002)
- Pentose phosphate pathway (Pentose phosphate cycle) (M00004)
- PRPP biosynthesis, ribose-5P => PRPP (M00005)
- Pentose phosphate pathway, oxidative phase, glucose-6P => ribulose-5P (M00006)
- Glycolysis (Embden-Meyerhof pathway), glucose => pyruvate (M00001)
- Pentose phosphate pathway, non-oxidative phase, fructose-6P => ribose-5P (M00007)
- Glycine cleavage system (M00621)
- Pyruvate oxidation, pyruvate => acetyl-CoA (M00307)
